A KEGG organism pathway
Organism: Agrococcus sp. Marseille-Q4369 (Prokaryotes > Bacteria > Actinomycetota > Agrococcus)
Projected from a reference pathway through KEGG orthologs, so not all of it need apply to this organism.

[Genes]
  JSQ78_13200: D-alanine--D-alanine ligase [K01921; EC 6.3.2.4]
  tsaE (JSQ78_06825): tRNA (adenosine(37)-N6)-threonylcarbamoyltransferase complex ATPase subunit type 1 TsaE [K01775; EC 5.1.1.1]
  JSQ78_03825: UDP-N-acetylmuramoyl-tripeptide--D-alanyl-D-alanine ligase [K01929; EC 6.3.2.10]
  JSQ78_03820: phospho-N-acetylmuramoyl-pentapeptide-transferase [K01000; EC 2.7.8.13]
  JSQ78_03805: UDP-N-acetylglucosamine--N-acetylmuramyl-(pentapeptide) pyrophosphoryl-undecaprenol N-acetylglucosamine transferase [K02563; EC 2.4.1.227]
  JSQ78_11040: M15 family metallopeptidase [K07260; EC 3.4.17.14]

This pathway is Vancomycin resistance - Agrococcus sp. Marseille-Q4369.
KEGG pathway agro01502
Class: Human Diseases > Drug resistance: antimicrobial
